One subsystem of Model Exported from COBRA Toolbox (emilpaulitz/PCM), a genome-scale metabolic model of Arabidopsis thaliana: 6 reactions and 2 genes.

1. pyridoxine:NADP+ 4-oxidoreductase, EC 1.1.1.65
   Nicotinamide adenine dinucleotide phosphate + Pyridoxine ⇌ Nicotinamide adenine dinucleotide phosphate - reduced + H+, proton + Pyridoxal  (chloroplast)
   Genes: PLR1
   Note: Imported from aragem model, gpr from Uniprot

2. pyridoxamine-5'-phosphate:oxygen oxidoreductase (deaminating), EC 1.4.3.5
   H2O, water + O2, oxygen + H+, proton + Pyridoxamine phosphate → Ammonia + Hydrogen peroxide + Pyridoxal phosphate  (chloroplast)
   Genes: PPOX
   Note: Imported from aragem model, gpr from Uniprot

3. ATP:pyridoxal 5'-phosphotransferase, EC 2.7.1.35
   Adenosine 5-triphosphate + H+, proton + Pyridoxal → Adenosine 5-diphosphate + Pyridoxal phosphate  (chloroplast)
   Note: Imported from aragem model, gpr from Uniprot

4. ATP:pyridoxine 5'-phosphotransferase, EC 2.7.1.35
   Adenosine 5-triphosphate + H+, proton + Pyridoxine → Adenosine 5-diphosphate + Pyridoxine phosphate  (chloroplast)
   Note: Imported from aragem model, gpr from Uniprot

5. pyridoxine 5'-phosphate:oxygen oxidoreductase, EC 1.4.3.5
   O2, oxygen + Pyridoxine phosphate → Hydrogen peroxide + Pyridoxal phosphate  (chloroplast)
   Genes: PPOX
   Note: Imported from aragem model, gpr from Uniprot

6. ATP:pyridoxal 5'-phosphotransferase, EC 2.7.1.35
   Adenosine 5-triphosphate + H+, proton + Pyridoxamine → Adenosine 5-diphosphate + Pyridoxamine phosphate  (chloroplast)
   Note: Imported from aragem model, gpr from Uniprot

Subsystem: MetaCyc:pyridoxal 5'-phosphate salvage I